One subsystem of Lactobacillus casei BD-II (Tjmoutinho/Lactobacillus), a genome-scale metabolic model of Lacticaseibacillus casei: 11 reactions and 7 genes.
The model file names no subsystems; reactions are grouped by the subsystem or pathway that their identifiers have in BiGG, VMH, KEGG or MetaCyc, so a group may be only a fragment of its pathway.

1. 5-methyltetrahydrofolate:NADP+ oxidoreductase, EC 1.5.1.20
   NADP + 5-Methyltetrahydrofolate <=> NADPH + H+ + 5-10-Methylenetetrahydrofolate  (cytosol)
   Genes: 998820_._3_._peg_._665

2. 5,10-methylenetetrahydrofolate:NADP+ oxidoreductase, EC 1.5.1.5
   NADP + 5-10-Methylenetetrahydrofolate <=> NADPH + 5-10-Methenyltetrahydrofolate  (cytosol)
   Genes: 998820_._3_._peg_._1825 and 998820_._3_._peg_._1825

3. 5,10-Methenyltetrahydrofolate 5-hydrolase(decyclizing), EC 3.5.4.9
   H2O + 5-10-Methenyltetrahydrofolate <=> H+ + 10-Formyltetrahydrofolate  (cytosol)
   Genes: 998820_._3_._peg_._1648 or (998820_._3_._peg_._1825 and 998820_._3_._peg_._1825)

4. Formate:tetrahydrofolate ligase (ADP-forming), EC 6.3.4.3
   ATP + Formate + Tetrahydrofolate <=> ADP + Phosphate + 10-Formyltetrahydrofolate  (cytosol)
   Genes: 998820_._3_._peg_._1648

5. rxn03005, EC 2.1.2.2
   2 H+ + Tetrahydrofolate + N-Formyl-GAR <=> H2O + 5-10-Methenyltetrahydrofolate + GAR  (cytosol)
   Genes: 998820_._3_._peg_._1935

6. S-Aminomethyldihydrolipoylprotein:(6S)-tetrahydrofolate aminomethyltransferase (ammonia-forming), EC 2.1.2.10
   H2O + 5-10-Methenyltetrahydrofolate <=> H+ + 5-Formyltetrahydrofolate  (cytosol)
   Genes: 998820_._3_._peg_._1935

7. 5-Formyltetrahydrofolate:L-glutamate N-formiminotransferase, EC 2.1.2.5
   L-Glutamate + 5-Formyltetrahydrofolate <=> H+ + Tetrahydrofolate + N-Formyl-L-glutamate  (cytosol)
   Genes: 998820_._3_._peg_._1809

8. 5,6,7,8-Tetrahydrofolate:NADP+ oxidoreductase, EC 1.5.1.3
   NADP + Tetrahydrofolate <=> NADPH + H+ + Dihydrofolate  (cytosol)
   Genes: 998820_._3_._peg_._1569

9. Dihydrofolate:NADP+ oxidoreductase, EC 1.5.1.3
   NADP + Dihydrofolate <=> NADPH + H+ + Folate  (cytosol)
   Genes: 998820_._3_._peg_._1569

10. 5-Formyltetrahydrofolate cyclo-ligase (ADP-forming), EC 6.3.3.2
   ATP + 5-Formyltetrahydrofolate => ADP + Phosphate + 5-10-Methenyltetrahydrofolate  (cytosol)
   Genes: 998820_._3_._peg_._787

11. 5-methyltetrahydrofolate:NAD+ oxidoreductase, EC 1.5.1.20
   NAD + 5-Methyltetrahydrofolate <=> NADH + H+ + 5-10-Methylenetetrahydrofolate  (cytosol)
   Genes: 998820_._3_._peg_._665

Subsystem: One carbon pool by folate